Path2Models BMID000000141932: Biosynthesis of vancomycin group antibiotics
Organism: Rhizobium fredii (strain HH103)
1 reaction and 1 gene.
The model assigns no subsystems; reactions are grouped by the KEGG pathway of their KEGG reaction, so a group may be only a fragment of its pathway. Arrows are two-way because the pipeline did not curate directions.

reaction | equation | compartment | EC | gene rule | PMID
MNXR5009_i: dTDPglucose 4,6-hydro-lyase | H2O + dTDP-4-dehydro-6-deoxy-alpha-D-glucose <=> dTDP-alpha-D-glucose | intracellular | 4.2.1.46 | SFHH103_05431 | -